One subsystem of Generated by getModelFromHomology using iCre (pramotec/GSMN_chlamy), a genome-scale metabolic model of an organism or community that the file does not name: 15 reactions and 14 genes.

1. 2-Dehydropantoate transport, nucleus
   2-Dehydropantoate [cytosol] ⇌ 2-Dehydropantoate [nucleus]
   Note: additional rxns from iCre1355 model

2. S-Adenosylhomocysteine transport, nucleus
   S-Adenosyl-L-homocysteine [cytosol] ⇌ S-Adenosyl-L-homocysteine [nucleus]
   Note: additional rxns from iCre1355 model

3. S-Adenosyl-L-methionine transport, nucleus
   S-Adenosyl-L-methionine [cytosol] ⇌ S-Adenosyl-L-methionine [nucleus]
   Note: additional rxns from iCre1355 model

4. AMP transport, nucleus
   AMP [cytosol] ⇌ AMP [nucleus]
   Note: additional rxns from iCre1355 model

5. adenosine 5'-phosphosulfate transport, nucleus
   Adenosine 5'-phosphosulfate [cytosol] ⇌ Adenosine 5'-phosphosulfate [nucleus]
   Note: additional rxns from iCre1355 model

6. GMP transport, nucleus
   GMP [cytosol] ⇌ GMP [nucleus] + H+ [nucleus]
   Note: additional rxns from iCre1355 model

7. hydrogen peroxide transport via diffusion, nucleus
   Hydrogen peroxide [cytosol] ⇌ Hydrogen peroxide [nucleus]
   Note: additional rxns from iCre1355 model

8. water transport via diffusion, nucleus
   H2O [cytosol] ⇌ H2O [nucleus]
   Note: additional rxns from iCre1355 model

9. NAD transport, nucleus
   Nicotinamide adenine dinucleotide [nucleus] → Nicotinamide adenine dinucleotide [cytosol]
   Note: additional rxns from iCre1355 model

10. Ammonium transporter, nucleus
   Ammonium [cytosol] ⇌ Ammonium [nucleus]
   Genes: g111.t1 or g16375.t1 or g17872.t1 or g3212.t1 or g5860.t1 or g6591.t1 or g6804.t1 or g11223.t1 or g17872.t1 or g7221.t1 or g111.t1 or g16375.t1 or g17131.t1 or g17872.t1 or g3212.t1 or g5860.t1 or g6591.t1 or g6804.t1 or g111.t1 or g16375.t1 or g17872.t1 or g3212.t1 or g5860.t1 or g6591.t1 or g6804.t1 or g111.t1 or g16375.t1 or g17872.t1 or g3212.t1 or g5860.t1 or g6591.t1 or g6804.t1 or g111.t1 or g16375.t1 or g17131.t1 or g17872.t1 or g3212.t1 or g5860.t1 or g6591.t1 or g6804.t1 or g9521.t1 or g111.t1 or g16375.t1 or g17872.t1 or g3212.t1 or g5860.t1 or g6591.t1 or g6804.t1 or g111.t1 or g15993.t1 or g16375.t1 or g17131.t1 or g17872.t1 or g3212.t1 or g5860.t1 or g6591.t1 or g6804.t1 or g11223.t1 or g7221.t1 or g11223.t1 or g7221.t1
   Note: Included by getModelFromHomology

11. O2 transport (diffusion), nucleus
   O2 [cytosol] ⇌ O2 [nucleus]
   Note: additional rxns from iCre1355 model

12. phosphate transport, nuclear
   Phosphate [cytosol] ⇌ Phosphate [nucleus]
   Genes: g425.t1
   Note: Included by getModelFromHomology

13. sulfate transport, nucleus
   Sulfate [cytosol] ⇌ Sulfate [nucleus]
   Note: additional rxns from iCre1355 model

14. UDP-glucose ABC transporter, nuclear
   ATP [cytosol] + H2O [cytosol] + UDP-glucose [cytosol] → ADP [cytosol] + H+ [cytosol] + Phosphate [cytosol] + UDP-glucose [nucleus]
   Genes: g2303.t1
   Note: Included by getModelFromHomology

15. udp intracellular transport, nucleus
   UDP [cytosol] ⇌ UDP [nucleus]
   Note: additional rxns from iCre1355 model

Genes: g111.t1, g16375.t1, g17872.t1, g3212.t1, g5860.t1, g6591.t1, g6804.t1, g11223.t1, g7221.t1, g17131.t1, g9521.t1, g15993.t1, g425.t1, g2303.t1

Subsystem: Transport, nucleus